SRR9206394.asm1 (Gibbons-Lab/2021_microbiome_course_data): Cell Envelope Biosynthesis
Organism: an organism or community that the file does not name
43 reactions and 33 genes.
The model file names no subsystems; reactions are grouped by the subsystem or pathway that their identifiers have in BiGG, VMH, KEGG or MetaCyc, so a group may be only a fragment of its pathway.

- (R)-3-Hydroxyoctanoyl-[acyl-carrier protein] -> H2O + Trans-Oct-2-enoyl-[acyl-carrier protein] in the cytosol. 3-hydroxyacyl-[acyl-carrier-protein] dehydratase (n-C8:0) (EC 2.3.1.-, 2.3.1.85, 2.3.1.86, 4.2.1.58, 4.2.1.59, 4.2.1.61), encoded by k141_9_75. KEGG R04537; MetaNetX MNXR94888.
- H+ + NADH + Trans-Oct-2-enoyl-[acyl-carrier protein] -> NAD+ + Octanoyl-ACP (n-C8:0ACP) in the cytosol. Enoyl-[acyl-carrier-protein] reductase (NADH) (n-C8:0) (EC 2.3.1.-), encoded by k141_71_108. MetaNetX MNXR97867.
- H2O + Octanoyl-ACP (n-C8:0ACP) -> Acyl carrier protein + H+ + Octanoate (n-C8:0) in the cytosol. Fatty-acyl-ACP hydrolase (EC 3.1.2.21), no gene assigned. MetaNetX MNXR99125.
- Acyl carrier protein + ATP + Tetradecenoate (n-C14:1) -> AMP + Diphosphate + Cis-tetradec-7-enoyl-[acyl-carrier protein] (n-C14:1) in the cytosol. Acyl-[acyl-carrier-protein] synthetase  (n-C14:1) (EC 6.2.1.20), encoded by k141_59_17 or k141_95_166. MetaNetX MNXR95141.
- Acyl carrier protein + ATP + Hexadecenoate (n-C16:1) -> AMP + Cis-hexadec-9-enoyl-[acyl-carrier protein] (n-C16:1) + Diphosphate in the cytosol. Acyl-[acyl-carrier-protein] synthetase  (n-C16:1), encoded by k141_59_17 or k141_95_166. MetaNetX MNXR95143.
- Acyl carrier protein + ATP + Dodecanoate (n-C12:0) -> AMP + Dodecanoyl-ACP (n-C12:0ACP) + Diphosphate in the cytosol. Acyl-[acyl-carrier-protein] synthetase  (n-C12:0) (EC 6.2.1.), encoded by k141_59_17 or k141_95_166. MetaNetX MNXR95146.
- Acyl carrier protein + ATP + Octanoate (n-C8:0) -> AMP + Octanoyl-ACP (n-C8:0ACP) + Diphosphate in the cytosol. Acyl-[acyl-carrier-protein] synthetase  (n-C8:0) (EC 6.2.1.), encoded by k141_59_17 or k141_95_166. MetaNetX MNXR95148.
- 2 D-Alanine + ATP <-> ADP + D-Alanyl-D-alanine + H+ + Phosphate in the cytosol. D-alanine-D-alanine ligase (reversible) (EC 6.3.2.4), encoded by k141_99_289. Rhea 11224, 11225; KEGG R01150; MetaNetX MNXR95678.
- D-Alanyl-D-alanine + ATP + UDP-N-acetylmuramoyl-L-alanyl-D-gamma-glutamyl-meso-2,6-diaminopimelate -> ADP + H+ + Phosphate + UDP-N-acetylmuramoyl-L-alanyl-D-glutamyl-meso-2,6-diaminopimeloyl-D-alanyl-D-alanine in the cytosol. UDP-N-acetylmuramoyl-L-alanyl-D-glutamyl-meso-2,6-diaminopimeloyl-D-alanyl-D-alanine synthetase (EC 6.3.2.10), encoded by k141_66_11. MetaNetX MNXR105094.
- Undecaprenyl phosphate + UDP-N-acetylmuramoyl-L-alanyl-D-glutamyl-meso-2,6-diaminopimeloyl-D-alanyl-D-alanine -> Undecaprenyl-diphospho-N-acetylmuramoyl-L-alanyl-D-glutamyl-meso-2,6-diaminopimeloyl-D-alanyl-D-alanine + UMP in the cytosol. Phospho-N-acetylmuramoyl-pentapeptide-transferase (meso-2,6-diaminopimelate) (EC 2.7.8.13), encoded by k141_66_146. MetaNetX MNXR102373.
- UDP-N-acetyl-D-glucosamine + Undecaprenyl-diphospho-N-acetylmuramoyl-L-alanyl-D-glutamyl-meso-2,6-diaminopimeloyl-D-alanyl-D-alanine -> H+ + Undecaprenyl-diphospho-N-acetylmuramoyl-(N-acetylglucosamine)-L-ala-D-glu-meso-2,6-diaminopimeloyl-D-ala-D-ala + UDP in the cytosol. UDP-N-acetylglucosamine-N-acetylmuramyl-(pentapeptide)pyrophosphoryl-undecaprenol N-acetylglucosamine transferase (EC 2.4.1.227), encoded by k141_66_149. Rhea 31227, 31228; KEGG R05032, R06174; MetaNetX MNXR139325.
- ATP [cytosol] + CoA [cytosol] + Decanoate (n-C10:0) [periplasm] + H+ [periplasm] -> AMP [cytosol] + Decanoyl-CoA (n-C10:0CoA) [cytosol] + H+ [cytosol] + Diphosphate [cytosol]. Fatty-acid-CoA ligase (decanoate transport via vectoral Co-A coupling), encoded by k141_47_60 or k141_87_15 or k141_89_45 or k141_95_166 or k141_99_264. MetaNetX MNXR99142.
- ATP [cytosol] + CoA [cytosol] + Dodecanoate (n-C12:0) [periplasm] + H+ [periplasm] -> AMP [cytosol] + Dodecanoyl-CoA (n-C12:0CoA) [cytosol] + H+ [cytosol] + Diphosphate [cytosol]. Fatty-acid-CoA ligase (dodecanoate transport via vectoral Co-A coupling), encoded by k141_47_60 or k141_87_15 or k141_89_45 or k141_95_166 or k141_99_264. MetaNetX MNXR99144.
- Dodecanoyl-CoA (n-C12:0CoA) + H2O -> CoA + Dodecanoate (n-C12:0) + H+ in the cytosol. Fatty-acid-CoA thioesterase (dodecanoate) (EC 3.1.2.2), no gene assigned. MetaNetX MNXR99128.
- ATP [cytosol] + CoA [cytosol] + H+ [periplasm] + Tetradecanoate (n-C14:0) [periplasm] -> AMP [cytosol] + H+ [cytosol] + Diphosphate [cytosol] + Tetradecanoyl-CoA (n-C14:0CoA) [cytosol]. Fatty-acid-CoA ligase (tetradecanoate transport via vectoral Co-A coupling), encoded by k141_47_60 or k141_87_15 or k141_89_45 or k141_95_166 or k141_99_264. MetaNetX MNXR99147.
- ATP [cytosol] + CoA [cytosol] + H+ [periplasm] + Tetradecenoate (n-C14:1) [periplasm] -> AMP [cytosol] + H+ [cytosol] + Diphosphate [cytosol] + Tetradecenoyl-CoA (n-C14:1CoA) [cytosol]. Fatty-acid-CoA ligase (tetradecenoate transport via vectoral Co-A coupling), encoded by k141_47_60 or k141_87_15 or k141_89_45 or k141_95_166 or k141_99_264. MetaNetX MNXR99149.
- H2O + Tetradecenoyl-CoA (n-C14:1CoA) -> CoA + H+ + Tetradecenoate (n-C14:1) in the cytosol. Fatty-acid-CoA thioesterase (tetradecenoate), no gene assigned. MetaNetX MNXR99130.
- ATP [cytosol] + CoA [cytosol] + H+ [periplasm] + Hexadecanoate (n-C16:0) [periplasm] -> AMP [cytosol] + H+ [cytosol] + Palmitoyl-CoA (n-C16:0CoA) [cytosol] + Diphosphate [cytosol]. Fatty-acid-CoA ligase (hexadecanoate transport via vectoral Co-A coupling), encoded by k141_47_60 or k141_87_15 or k141_89_45 or k141_95_166 or k141_99_264. Rhea 51716, 51717; MetaNetX MNXR99155.
- H2O + Palmitoyl-CoA (n-C16:0CoA) -> CoA + H+ + Hexadecanoate (n-C16:0) in the cytosol. Fatty-acid-CoA thioesterase (hexadecanoate) (EC 3.1.2.2, 3.1.2.22), no gene assigned. Rhea 16645, 16646; KEGG R01274; MetaNetX MNXR99131.
- ATP [cytosol] + CoA [cytosol] + H+ [periplasm] + Hexadecenoate (n-C16:1) [periplasm] -> AMP [cytosol] + H+ [cytosol] + Hexadecenoyl-CoA (n-C16:1CoA) [cytosol] + Diphosphate [cytosol]. Fatty-acid-CoA ligase (hexadecenoate transport via vectoral Co-A coupling), encoded by k141_47_60 or k141_87_15 or k141_89_45 or k141_95_166 or k141_99_264. MetaNetX MNXR99158.
- H2O + Hexadecenoyl-CoA (n-C16:1CoA) -> CoA + H+ + Hexadecenoate (n-C16:1) in the cytosol. Fatty-acid-CoA thioesterase (hexadecenoate), no gene assigned. MetaNetX MNXR99132.
- ATP [cytosol] + CoA [cytosol] + H+ [periplasm] + Octadecanoate (n-C18:0) [periplasm] -> AMP [cytosol] + H+ [cytosol] + Diphosphate [cytosol] + Stearoyl-CoA (n-C18:0CoA) [cytosol]. Fatty-acid-CoA ligase (octadecanoate transport via vectoral Co-A coupling), encoded by k141_47_60 or k141_87_15 or k141_89_45 or k141_95_166 or k141_99_264. Rhea 51720, 51721; MetaNetX MNXR99167.
- H2O + Stearoyl-CoA (n-C18:0CoA) -> CoA + H+ + Octadecanoate (n-C18:0) in the cytosol. Fatty-acid-CoA thioesterase (octadecanoate) (EC 3.1.2.2), no gene assigned. Rhea 30139, 30140; KEGG R08174; MetaNetX MNXR99133.
- ATP [cytosol] + CoA [cytosol] + H+ [periplasm] + Octadecenoate (n-C18:1) [periplasm] -> AMP [cytosol] + H+ [cytosol] + Octadecenoyl-CoA (n-C18:1CoA) [cytosol] + Diphosphate [cytosol]. Fatty-acid-CoA ligase (octadecenoate transport via vectoral Co-A coupling), encoded by k141_47_60 or k141_87_15 or k141_89_45 or k141_95_166 or k141_99_264. MetaNetX MNXR99173.
- H2O + Octadecenoyl-CoA (n-C18:1CoA) -> CoA + H+ + Octadecenoate (n-C18:1) in the cytosol. Fatty-acid-CoA thioesterase (octadecenoate), no gene assigned. MetaNetX MNXR99134.
- ATP [cytosol] + CoA [cytosol] + H+ [periplasm] + Hexanoate (n-C6:0) [periplasm] -> AMP [cytosol] + H+ [cytosol] + Hexanoyl-CoA (n-C6:0CoA) [cytosol] + Diphosphate [cytosol]. Fatty-acid-CoA ligase (hexanoate transport via vectoral Co-A coupling), encoded by k141_47_60 or k141_87_15 or k141_89_45 or k141_95_166 or k141_99_264. MetaNetX MNXR99204.
- H2O + Hexanoyl-CoA (n-C6:0CoA) -> CoA + H+ + Hexanoate (n-C6:0) in the cytosol. Fatty-acid-CoA thioesterase (hexanoate), no gene assigned. MetaNetX MNXR99139.
- ATP [cytosol] + CoA [cytosol] + H+ [periplasm] + Octanoate (n-C8:0) [periplasm] -> AMP [cytosol] + H+ [cytosol] + Octanoyl-CoA (n-C8:0CoA) [cytosol] + Diphosphate [cytosol]. Fatty-acid-CoA ligase (octanoate transport via vectoral Co-A coupling), encoded by k141_47_60 or k141_87_15 or k141_89_45 or k141_95_166 or k141_99_264. Rhea 51824, 51825; MetaNetX MNXR99206.
- Acetyl-CoA + D-Glucosamine 1-phosphate -> N-Acetyl-D-glucosamine 1-phosphate + CoA + H+ in the cytosol. Glucosamine-1-phosphate N-acetyltransferase (EC 2.3.1.157, 2.3.1.4), encoded by k141_51_183 or k141_53_14 or k141_71_68. MetaNetX MNXR99841.
- N-Acetyl-D-glucosamine 1-phosphate + H+ + UTP -> Diphosphate + UDP-N-acetyl-D-glucosamine in the cytosol. UDP-N-acetylglucosamine diphosphorylase (EC 2.7.7.23), encoded by k141_51_183 or k141_53_14 or k141_71_68 or k141_99_24. MetaNetX MNXR105033.
- Phosphoenolpyruvate + UDP-N-acetyl-D-glucosamine -> Phosphate + UDP-N-acetyl-3-O-(1-carboxyvinyl)-D-glucosamine in the cytosol. UDP-N-acetylglucosamine 1-carboxyvinyltransferase (EC 2.5.1.7), encoded by k141_85_253. Rhea 18681, 18682; KEGG R00660; MetaNetX MNXR105032.
- H+ + NADPH + UDP-N-acetyl-3-O-(1-carboxyvinyl)-D-glucosamine -> NADP+ + UDP-N-acetylmuramate in the cytosol. UDP-N-acetylenolpyruvoylglucosamine reductase (EC 1.3.1.98), encoded by k141_89_21. Rhea 12248, 12249; KEGG R03192; MetaNetX MNXR141027.
- L-Alanine + ATP + UDP-N-acetylmuramate -> ADP + H+ + Phosphate + UDP-N-acetylmuramoyl-L-alanine in the cytosol. UDP-N-acetylmuramoyl-L-alanine synthetase (EC 6.3.2.8), encoded by k141_66_147 or k141_66_150. Rhea 23372, 23373; KEGG R03193; MetaNetX MNXR141024.
- ATP + D-Glutamate + UDP-N-acetylmuramoyl-L-alanine -> ADP + H+ + Phosphate + UDP-N-acetylmuramoyl-L-alanyl-D-glutamate in the cytosol. UDP-N-acetylmuramoyl-L-alanyl-D-glutamate synthetase (EC 6.3.2.9), encoded by k141_66_147. Rhea 16429, 16430; KEGG R02783; MetaNetX MNXR105038.
- Meso-2,6-Diaminoheptanedioate + ATP + UDP-N-acetylmuramoyl-L-alanyl-D-glutamate -> ADP + H+ + Phosphate + UDP-N-acetylmuramoyl-L-alanyl-D-gamma-glutamyl-meso-2,6-diaminopimelate in the cytosol. UDP-N-acetylmuramoyl-L-alanyl-D-glutamyl-meso-2,6-diaminopimelate synthetase (EC 6.3.2.13), encoded by k141_66_145. MetaNetX MNXR105013.
- D-Glucose 1-phosphate + H+ + UTP -> Diphosphate + UDPglucose in the cytosol. UTP-glucose-1-phosphate uridylyltransferase (irreversible) (EC 2.7.7.64, 2.7.7.9), encoded by k141_51_93 or k141_99_24. Rhea 19889, 19890; KEGG R00289; MetaNetX MNXR143121.
- D-Fructose 6-phosphate + L-Glutamine -> D-Glucosamine 6-phosphate + L-Glutamate in the cytosol. Glutamine-fructose-6-phosphate transaminase (EC 2.6.1.16), encoded by k141_51_151. MetaNetX MNXR100107.
- D-Glucosamine 1-phosphate <-> D-Glucosamine 6-phosphate in the cytosol. Phosphoglucosamine mutase (EC 5.4.2.10), encoded by k141_47_12 or k141_71_112. Rhea 23424, 23425; KEGG R02060; MetaNetX MNXR102526.
- D-Glutamate <-> L-Glutamate in the cytosol. Glutamate racemase (EC 5.1.1.3), encoded by k141_99_278. Rhea 12813, 12814; KEGG R00260; MetaNetX MNXR100288.
- GDP + H+ + D-Mannose 1-phosphate -> GDP-D-mannose + Phosphate in the cytosol. Mannose-1-phosphate guanylyltransferase (GDP) (EC 2.7.7.22), encoded by k141_52_10 or k141_53_17 or k141_89_82. Rhea 12905, 12906; KEGG R00883; MetaNetX MNXR101376.
- H2O + 1D-myo-Inositol 1-phosphate -> Myo-Inositol + Phosphate in the cytosol. Myo-inositol 1-phosphatase (EC 3.1.3.25), encoded by k141_46_32 or k141_56_56. Rhea 27670, 27671; KEGG R01185; MetaNetX MNXR101570.
- H2O + Undecaprenyl diphosphate -> H+ + Phosphate + Undecaprenyl phosphate in the cytosol. Undecaprenyl-diphosphatase, encoded by k141_31_23 or k141_98_81. Rhea 17069, 17070; MetaNetX MNXR105042.
- H2O + Undecaprenyl diphosphate -> H+ + Phosphate + Undecaprenyl phosphate in the extracellular space. Undecaprenyl-diphosphatase (periplasm), encoded by k141_31_23. Rhea 17069, 17070; MetaNetX MNXR105042.